One subsystem of CHCC6086 (Chrats-Melkonian/mi_cheese), a genome-scale metabolic model of an organism or community that the file does not name: 105 reactions and 32 genes.
The model file names no subsystems; reactions are grouped by the subsystem or pathway that their identifiers have in BiGG, VMH, KEGG or MetaCyc, so a group may be only a fragment of its pathway.

1. 3-oxoacyl-[acyl-carrier-protein] reductase (n-C4:0), EC 1.1.1.100
   Acetoacetyl-ACP + H+ + NADPH <=> (3R)-3-Hydroxyacyl-[acyl-carrier protein] + NADP+  (cytosol)
   Genes: CHCC6086_ID_23_57 or CHCC6086_ID_23_77 or CHCC6086_ID_2_192 or CHCC6086_ID_8_63

2. 3-hydroxyacyl-[acyl-carrier-protein] dehydratase (n-C4:0), EC 4.2.1.58
   (3R)-3-Hydroxyacyl-[acyl-carrier protein] => But-2-enoyl-[acyl-carrier protein] + H2O  (cytosol)
   Genes: CHCC6086_ID_25_82 or CHCC6086_ID_6_204

3. Enoyl-[acyl-carrier-protein] reductase (NADH) (n-C4:0), EC 2.3.1.-
   But-2-enoyl-[acyl-carrier protein] + H+ + NADH => Butyryl-ACP (n-C4:0ACP) + NAD+  (cytosol)
   Genes: CHCC6086_ID_6_203 or CHCC6086_ID_8_64

4. 3-oxoacyl-[acyl-carrier-protein] synthase (n-C6:0), EC 2.3.1.86
   Butyryl-ACP (n-C4:0ACP) + H+ + Malonyl-[acyl-carrier protein] => 3-Oxohexanoyl-[acyl-carrier protein] + Acyl carrier protein + CO2  (cytosol)
   Genes: CHCC6086_ID_23_76 or CHCC6086_ID_25_84

5. 3-oxoacyl-[acyl-carrier-protein] reductase (n-C6:0), EC 2.3.1.86
   3-Oxohexanoyl-[acyl-carrier protein] + H+ + NADPH <=> (R)-3-Hydroxyhexanoyl-[acyl-carrier protein] + NADP+  (cytosol)
   Genes: CHCC6086_ID_23_57 or CHCC6086_ID_23_77 or CHCC6086_ID_2_192 or CHCC6086_ID_8_63

6. 3-hydroxyacyl-[acyl-carrier-protein] dehydratase (n-C6:0), EC 4.2.1.59
   (R)-3-Hydroxyhexanoyl-[acyl-carrier protein] => H2O + Trans-Hex-2-enoyl-[acyl-carrier protein]  (cytosol)
   Genes: CHCC6086_ID_25_82 or CHCC6086_ID_6_204

7. Enoyl-[acyl-carrier-protein] reductase (NADH) (n-C6:0), EC 2.3.1.-
   H+ + NADH + Trans-Hex-2-enoyl-[acyl-carrier protein] => Hexanoyl-ACP (n-C6:0ACP) + NAD+  (cytosol)
   Genes: CHCC6086_ID_6_203 or CHCC6086_ID_8_64

8. 3-oxoacyl-[acyl-carrier-protein] synthase (n-C8:0), EC 2.3.1.86
   H+ + Hexanoyl-ACP (n-C6:0ACP) + Malonyl-[acyl-carrier protein] => 3-Oxooctanoyl-[acyl-carrier protein] + Acyl carrier protein + CO2  (cytosol)
   Genes: CHCC6086_ID_23_76 or CHCC6086_ID_25_84

9. 3-oxoacyl-[acyl-carrier-protein] reductase (n-C8:0), EC 2.3.1.86
   3-Oxooctanoyl-[acyl-carrier protein] + H+ + NADPH <=> (R)-3-Hydroxyoctanoyl-[acyl-carrier protein] + NADP+  (cytosol)
   Genes: CHCC6086_ID_23_57 or CHCC6086_ID_23_77 or CHCC6086_ID_2_192 or CHCC6086_ID_8_63

10. 3-hydroxyacyl-[acyl-carrier-protein] dehydratase (n-C8:0), EC 4.2.1.59
   (R)-3-Hydroxyoctanoyl-[acyl-carrier protein] => H2O + Trans-Oct-2-enoyl-[acyl-carrier protein]  (cytosol)
   Genes: CHCC6086_ID_25_82 or CHCC6086_ID_6_204

11. Enoyl-[acyl-carrier-protein] reductase (NADH) (n-C8:0), EC 2.3.1.-
   H+ + NADH + Trans-Oct-2-enoyl-[acyl-carrier protein] => NAD+ + Octanoyl-ACP (n-C8:0ACP)  (cytosol)
   Genes: CHCC6086_ID_6_203 or CHCC6086_ID_8_64

12. 3-oxoacyl-[acyl-carrier-protein] synthase (n-C10:0), EC 2.3.1.86
   H+ + Malonyl-[acyl-carrier protein] + Octanoyl-ACP (n-C8:0ACP) => 3-Oxodecanoyl-[acyl-carrier protein] + Acyl carrier protein + CO2  (cytosol)
   Genes: CHCC6086_ID_23_76 or CHCC6086_ID_25_84

13. 3-oxoacyl-[acyl-carrier-protein] reductase (n-C10:0), EC 2.3.1.86
   3-Oxodecanoyl-[acyl-carrier protein] + H+ + NADPH <=> (R)-3-Hydroxydecanoyl-[acyl-carrier protein] + NADP+  (cytosol)
   Genes: CHCC6086_ID_23_57 or CHCC6086_ID_23_77 or CHCC6086_ID_2_192 or CHCC6086_ID_8_63

14. 3-hydroxyacyl-[acyl-carrier-protein] dehydratase (n-C10:0), EC 4.2.1.59
   (R)-3-Hydroxydecanoyl-[acyl-carrier protein] => H2O + Trans-Dec-2-enoyl-[acyl-carrier protein]  (cytosol)
   Genes: CHCC6086_ID_25_82 or CHCC6086_ID_6_204

15. Enoyl-[acyl-carrier-protein] reductase (NADH) (n-C10:0), EC 2.3.1.-
   H+ + NADH + Trans-Dec-2-enoyl-[acyl-carrier protein] => Decanoyl-ACP (n-C10:0ACP) + NAD+  (cytosol)
   Genes: CHCC6086_ID_6_203 or CHCC6086_ID_8_64

16. 3-oxoacyl-[acyl-carrier-protein] synthase (n-C12:0), EC 2.3.1.86
   Decanoyl-ACP (n-C10:0ACP) + H+ + Malonyl-[acyl-carrier protein] => 3-Oxododecanoyl-[acyl-carrier protein] + Acyl carrier protein + CO2  (cytosol)
   Genes: CHCC6086_ID_23_76 or CHCC6086_ID_25_84

17. 3-oxoacyl-[acyl-carrier-protein] reductase (n-C12:0), EC 2.3.1.86
   3-Oxododecanoyl-[acyl-carrier protein] + H+ + NADPH <=> (R)-3-Hydroxydodecanoyl-[acyl-carrier protein] + NADP+  (cytosol)
   Genes: CHCC6086_ID_23_57 or CHCC6086_ID_23_77 or CHCC6086_ID_2_192 or CHCC6086_ID_8_63

18. 3-hydroxyacyl-[acyl-carrier-protein] dehydratase (n-C12:0), EC 4.2.1.59
   (R)-3-Hydroxydodecanoyl-[acyl-carrier protein] => H2O + Trans-Dodec-2-enoyl-[acyl-carrier protein]  (cytosol)
   Genes: CHCC6086_ID_25_82 or CHCC6086_ID_6_204

19. Enoyl-[acyl-carrier-protein] reductase (NADH) (n-C12:0), EC 2.3.1.-
   H+ + NADH + Trans-Dodec-2-enoyl-[acyl-carrier protein] => Dodecanoyl-ACP (n-C12:0ACP) + NAD+  (cytosol)
   Genes: CHCC6086_ID_6_203 or CHCC6086_ID_8_64

20. 3-oxoacyl-[acyl-carrier-protein] synthase (n-C14:0), EC 2.3.1.86
   Dodecanoyl-ACP (n-C12:0ACP) + H+ + Malonyl-[acyl-carrier protein] => 3-Oxotetradecanoyl-[acyl-carrier protein] + Acyl carrier protein + CO2  (cytosol)
   Genes: CHCC6086_ID_23_76 or CHCC6086_ID_25_84

21. 3-oxoacyl-[acyl-carrier-protein] reductase (n-C14:0), EC 2.3.1.86
   3-Oxotetradecanoyl-[acyl-carrier protein] + H+ + NADPH <=> (R)-3-Hydroxytetradecanoyl-[acyl-carrier protein] + NADP+  (cytosol)
   Genes: CHCC6086_ID_23_57 or CHCC6086_ID_23_77 or CHCC6086_ID_2_192 or CHCC6086_ID_8_63

22. 3-hydroxyacyl-[acyl-carrier-protein] dehydratase (n-C14:0), EC 4.2.1.59
   (R)-3-Hydroxytetradecanoyl-[acyl-carrier protein] => H2O + Trans-Tetradec-2-enoyl-[acyl-carrier protein]  (cytosol)
   Genes: CHCC6086_ID_25_82 or CHCC6086_ID_6_204

23. Enoyl-[acyl-carrier-protein] reductase (NADH) (n-C14:0), EC 2.3.1.-
   H+ + NADH + Trans-Tetradec-2-enoyl-[acyl-carrier protein] => Myristoyl-ACP (n-C14:0ACP) + NAD+  (cytosol)
   Genes: CHCC6086_ID_6_203 or CHCC6086_ID_8_64

24. 3-oxoacyl-[acyl-carrier-protein] synthase (n-C16:0), EC 2.3.1.86
   H+ + Malonyl-[acyl-carrier protein] + Myristoyl-ACP (n-C14:0ACP) => 3-Oxohexadecanoyl-[acyl-carrier protein] + Acyl carrier protein + CO2  (cytosol)
   Genes: CHCC6086_ID_23_76 or CHCC6086_ID_25_84

25. 3-oxoacyl-[acyl-carrier-protein] reductase (n-C16:0), EC 2.3.1.86
   3-Oxohexadecanoyl-[acyl-carrier protein] + H+ + NADPH <=> R-3-hydroxypalmitoyl-[acyl-carrier protein] + NADP+  (cytosol)
   Genes: CHCC6086_ID_23_57 or CHCC6086_ID_23_77 or CHCC6086_ID_2_192 or CHCC6086_ID_8_63

26. 3-hydroxyacyl-[acyl-carrier-protein] dehydratase (n-C16:0), EC 4.2.1.59
   R-3-hydroxypalmitoyl-[acyl-carrier protein] => H2O + Trans-Hexadec-2-enoyl-[acyl-carrier protein]  (cytosol)
   Genes: CHCC6086_ID_25_82 or CHCC6086_ID_6_204

27. Enoyl-[acyl-carrier-protein] reductase (NADH) (n-C16:0), EC 1.3.1.9
   H+ + NADH + Trans-Hexadec-2-enoyl-[acyl-carrier protein] => NAD+ + Palmitoyl-ACP (n-C16:0ACP)  (cytosol)
   Genes: CHCC6086_ID_6_203 or CHCC6086_ID_8_64

28. 3-oxoacyl-[acyl-carrier-protein] synthase (n-C18:0), EC 2.3.1.41
   H+ + Malonyl-[acyl-carrier protein] + Palmitoyl-ACP (n-C16:0ACP) => 3-Oxooctadecanoyl-[acyl-carrier protein] + Acyl carrier protein + CO2  (cytosol)
   Genes: CHCC6086_ID_23_76 or CHCC6086_ID_25_84

29. 3-oxoacyl-[acyl-carrier-protein] reductase (n-C18:0), EC 1.1.1.100
   3-Oxooctadecanoyl-[acyl-carrier protein] + H+ + NADPH <=> (R)-3-Hydroxyoctadecanoyl-[acyl-carrier protein] + NADP+  (cytosol)
   Genes: CHCC6086_ID_23_57 or CHCC6086_ID_23_77 or CHCC6086_ID_2_192 or CHCC6086_ID_8_63

30. 3-hydroxyacyl-[acyl-carrier-protein] dehydratase (n-C18:0), EC 4.2.1.61
   (R)-3-Hydroxyoctadecanoyl-[acyl-carrier protein] => H2O + Trans-octadec-2-enoyl-[acyl-carrier protein]  (cytosol)
   Genes: CHCC6086_ID_25_82 or CHCC6086_ID_6_204

31. Enoyl-[acyl-carrier-protein] reductase (NADH) (n-C18:0), EC 1.3.1.9
   H+ + NADH + Trans-octadec-2-enoyl-[acyl-carrier protein] => NAD+ + Octadecanoyl-ACP (n-C18:0ACP)  (cytosol)
   Genes: CHCC6086_ID_6_203 or CHCC6086_ID_8_64

32. Enoyl-[acyl-carrier-protein] reductase (NADPH) (n-C18:0), EC 1.3.1.10
   H+ + NADPH + Trans-octadec-2-enoyl-[acyl-carrier protein] => NADP+ + Octadecanoyl-ACP (n-C18:0ACP)  (cytosol)
   Genes: CHCC6086_ID_6_203

33. Acyl-[acyl-carrier-protein] synthetase (n-C14:0), EC 6.2.1.20
   Acyl carrier protein + ATP + Tetradecanoate (n-C14:0) => AMP + Myristoyl-ACP (n-C14:0ACP) + Diphosphate  (cytosol)

34. Acyl-[acyl-carrier-protein] synthetase  (n-C16:0), EC 6.2.1.20
   Acyl carrier protein + ATP + Hexadecanoate (n-C16:0) => AMP + Palmitoyl-ACP (n-C16:0ACP) + Diphosphate  (cytosol)

35. Acyl-[acyl-carrier-protein] synthetase  (n-C16:1)
   Acyl carrier protein + ATP + Hexadecenoate (n-C16:1) => AMP + Cis-hexadec-9-enoyl-[acyl-carrier protein] (n-C16:1) + Diphosphate  (cytosol)

36. 3-oxoacyl-[acyl-carrier-protein] synthase (n-C18:1), EC 2.3.1.179
   H+ + Cis-hexadec-9-enoyl-[acyl-carrier protein] (n-C16:1) + Malonyl-[acyl-carrier protein] => 3-oxo-cis-vacc-11-enoyl-[acyl-carrier protein] + Acyl carrier protein + CO2  (cytosol)
   Genes: CHCC6086_ID_23_76 or CHCC6086_ID_25_84

37. 3-oxoacyl-[acyl-carrier-protein] reductase (n-C18:1), EC 1.1.1.100
   3-oxo-cis-vacc-11-enoyl-[acyl-carrier protein] + H+ + NADPH => (R)-3-hydroxy-cis-vacc-11-enoyl-[acyl-carrier protein] + NADP+  (cytosol)
   Genes: CHCC6086_ID_23_57 or CHCC6086_ID_23_77 or CHCC6086_ID_2_192 or CHCC6086_ID_8_63

38. 3-hydroxyacyl-[acyl-carrier-protein] dehydratase (n-C18:1), EC 4.2.1.61
   (R)-3-hydroxy-cis-vacc-11-enoyl-[acyl-carrier protein] => H2O + Trans-3-cis-11-vacceoyl-[acyl-carrier protein]  (cytosol)
   Genes: CHCC6086_ID_25_82 or CHCC6086_ID_6_204

39. Enoyl-[acyl-carrier-protein] reductase (NADH) (n-C18:1), EC 1.3.1.9
   H+ + NADH + Trans-3-cis-11-vacceoyl-[acyl-carrier protein] => NAD+ + Cis-octadec-11-enoyl-[acyl-carrier protein] (n-C18:1)  (cytosol)
   Genes: CHCC6086_ID_6_203 or CHCC6086_ID_8_64

40. Enoyl-[acyl-carrier-protein] reductase (NADPH) (n-C18:1), EC 1.3.1.10
   H+ + NADPH + Trans-3-cis-11-vacceoyl-[acyl-carrier protein] => NADP+ + Cis-octadec-11-enoyl-[acyl-carrier protein] (n-C18:1)  (cytosol)
   Genes: CHCC6086_ID_6_203

41. Acyl-[acyl-carrier-protein] synthetase  (n-C18:0), EC 6.2.1.20
   Acyl carrier protein + ATP + Octadecanoate (n-C18:0) => AMP + Octadecanoyl-ACP (n-C18:0ACP) + Diphosphate  (cytosol)

42. Acyl-[acyl-carrier-protein] synthetase  (n-C12:0), EC 6.2.1.
   Acyl carrier protein + ATP + Dodecanoate (n-C12:0) => AMP + Dodecanoyl-ACP (n-C12:0ACP) + Diphosphate  (cytosol)

43. Acyl-[acyl-carrier-protein] synthetase  (n-C10:0), EC 6.2.1.20
   Acyl carrier protein + ATP + Decanoate (n-C10:0) => AMP + Decanoyl-ACP (n-C10:0ACP) + Diphosphate  (cytosol)

44. Enoyl-[acyl-carrier-protein] reductase (NADPH) (n-C16:0), EC 1.3.1.10
   H+ + NADPH + Trans-Hexadec-2-enoyl-[acyl-carrier protein] => NADP+ + Palmitoyl-ACP (n-C16:0ACP)  (cytosol)
   Genes: CHCC6086_ID_6_203

45. Enoyl-[acyl-carrier-protein] reductase (NADPH) (n-C14:0), EC 2.3.1.86
   H+ + NADPH + Trans-Tetradec-2-enoyl-[acyl-carrier protein] => Myristoyl-ACP (n-C14:0ACP) + NADP+  (cytosol)
   Genes: CHCC6086_ID_6_203

46. Enoyl-[acyl-carrier-protein] reductase (NADPH) (n-C12:0), EC 2.3.1.86
   H+ + NADPH + Trans-Dodec-2-enoyl-[acyl-carrier protein] => Dodecanoyl-ACP (n-C12:0ACP) + NADP+  (cytosol)
   Genes: CHCC6086_ID_6_203

47. Enoyl-[acyl-carrier-protein] reductase (NADPH) (n-C10:0), EC 2.3.1.86
   H+ + NADPH + Trans-Dec-2-enoyl-[acyl-carrier protein] => Decanoyl-ACP (n-C10:0ACP) + NADP+  (cytosol)
   Genes: CHCC6086_ID_6_203

48. Trans-2-decenoyl-ACP isomerase
   Trans-Dec-2-enoyl-[acyl-carrier protein] <=> Cis-dec-3-enoyl-[acyl-carrier protein] (n-C10:1)  (cytosol)

49. 3-oxoacyl-[acyl-carrier-protein] synthase (n-C12:1), EC 2.3.1.41
   Cis-dec-3-enoyl-[acyl-carrier protein] (n-C10:1) + H+ + Malonyl-[acyl-carrier protein] => 3-oxo-cis-dodec-5-enoyl-[acyl-carrier protein] + Acyl carrier protein + CO2  (cytosol)
   Genes: CHCC6086_ID_23_76 or CHCC6086_ID_25_84

50. 3-oxoacyl-[acyl-carrier-protein] reductase (n-C12:1), EC 1.1.1.100
   3-oxo-cis-dodec-5-enoyl-[acyl-carrier protein] + H+ + NADPH => (R)-3-hydroxy-cis-dodec-5-enoyl-[acyl-carrier protein] + NADP+  (cytosol)
   Genes: CHCC6086_ID_23_57 or CHCC6086_ID_23_77 or CHCC6086_ID_2_192 or CHCC6086_ID_8_63

51. 3-hydroxyacyl-[acyl-carrier-protein] dehydratase (n-C12:1), EC 4.2.1.61
   (R)-3-hydroxy-cis-dodec-5-enoyl-[acyl-carrier protein] => H2O + Trans-3-cis-5-dodecenoyl-[acyl-carrier protein]  (cytosol)
   Genes: CHCC6086_ID_25_82 or CHCC6086_ID_6_204

52. Enoyl-[acyl-carrier-protein] reductase (NADH) (n-C12:1), EC 1.3.1.9
   H+ + NADH + Trans-3-cis-5-dodecenoyl-[acyl-carrier protein] => Cis-dodec-5-enoyl-[acyl-carrier protein] (n-C12:1) + NAD+  (cytosol)
   Genes: CHCC6086_ID_6_203 or CHCC6086_ID_8_64

53. 3-oxoacyl-[acyl-carrier-protein] synthase (n-C14:1), EC 2.3.1.41
   Cis-dodec-5-enoyl-[acyl-carrier protein] (n-C12:1) + H+ + Malonyl-[acyl-carrier protein] => 3-oxo-cis-myristol-7-eoyl-[acyl-carrier protein] + Acyl carrier protein + CO2  (cytosol)
   Genes: CHCC6086_ID_23_76 or CHCC6086_ID_25_84

54. 3-oxoacyl-[acyl-carrier-protein] reductase (n-C14:1), EC 1.1.1.100
   3-oxo-cis-myristol-7-eoyl-[acyl-carrier protein] + H+ + NADPH => (R)-3-hydroxy-cis-myristol-7-eoyl-[acyl-carrier protein] + NADP+  (cytosol)
   Genes: CHCC6086_ID_23_57 or CHCC6086_ID_23_77 or CHCC6086_ID_2_192 or CHCC6086_ID_8_63

55. 3-hydroxyacyl-[acyl-carrier-protein] dehydratase (n-C14:1), EC 4.2.1.61
   (R)-3-hydroxy-cis-myristol-7-eoyl-[acyl-carrier protein] => H2O + Trans-3-cis-7-myristoleoyl-[acyl-carrier protein]  (cytosol)
   Genes: CHCC6086_ID_25_82 or CHCC6086_ID_6_204

56. Enoyl-[acyl-carrier-protein] reductase (NADH) (n-C14:1), EC 1.3.1.9
   H+ + NADH + Trans-3-cis-7-myristoleoyl-[acyl-carrier protein] => NAD+ + Cis-tetradec-7-enoyl-[acyl-carrier protein] (n-C14:1)  (cytosol)
   Genes: CHCC6086_ID_6_203 or CHCC6086_ID_8_64

57. 3-oxoacyl-[acyl-carrier-protein] synthase (n-C16:1), EC 2.3.1.41
   H+ + Malonyl-[acyl-carrier protein] + Cis-tetradec-7-enoyl-[acyl-carrier protein] (n-C14:1) => 3-oxo-cis-palm-9-eoyl-[acyl-carrier protein] + Acyl carrier protein + CO2  (cytosol)
   Genes: CHCC6086_ID_23_76 or CHCC6086_ID_25_84

58. 3-oxoacyl-[acyl-carrier-protein] reductase (n-C16:1), EC 1.1.1.100
   3-oxo-cis-palm-9-eoyl-[acyl-carrier protein] + H+ + NADPH => (R)-3-hydroxy-cis-palm-9-eoyl-[acyl-carrier protein] + NADP+  (cytosol)
   Genes: CHCC6086_ID_23_57 or CHCC6086_ID_23_77 or CHCC6086_ID_2_192 or CHCC6086_ID_8_63

59. 3-hydroxyacyl-[acyl-carrier-protein] dehydratase (n-C16:1), EC 4.2.1.61
   (R)-3-hydroxy-cis-palm-9-eoyl-[acyl-carrier protein] => H2O + Trans-3-cis-9-palmitoleoyl-[acyl-carrier protein]  (cytosol)
   Genes: CHCC6086_ID_25_82 or CHCC6086_ID_6_204

60. Enoyl-[acyl-carrier-protein] reductase (NADH) (n-C16:1), EC 1.3.1.9
   H+ + NADH + Trans-3-cis-9-palmitoleoyl-[acyl-carrier protein] => Cis-hexadec-9-enoyl-[acyl-carrier protein] (n-C16:1) + NAD+  (cytosol)
   Genes: CHCC6086_ID_6_203 or CHCC6086_ID_8_64

61. Enoyl-[acyl-carrier-protein] reductase (NADPH) (n-C16:1), EC 1.3.1.10
   H+ + NADPH + Trans-3-cis-9-palmitoleoyl-[acyl-carrier protein] => Cis-hexadec-9-enoyl-[acyl-carrier protein] (n-C16:1) + NADP+  (cytosol)
   Genes: CHCC6086_ID_6_203

62. Enoyl-[acyl-carrier-protein] reductase (NADPH) (n-C14:1), EC 1.3.1.10
   H+ + NADPH + Trans-3-cis-7-myristoleoyl-[acyl-carrier protein] => NADP+ + Cis-tetradec-7-enoyl-[acyl-carrier protein] (n-C14:1)  (cytosol)
   Genes: CHCC6086_ID_6_203

63. Enoyl-[acyl-carrier-protein] reductase (NADPH) (n-C12:1), EC 1.3.1.10
   H+ + NADPH + Trans-3-cis-5-dodecenoyl-[acyl-carrier protein] => Cis-dodec-5-enoyl-[acyl-carrier protein] (n-C12:1) + NADP+  (cytosol)
   Genes: CHCC6086_ID_6_203

64. Fatty-acyl-ACP hydrolase, EC 3.1.2.21
   H2O + Octanoyl-ACP (n-C8:0ACP) => Acyl carrier protein + H+ + Octanoate (n-C8:0)  (cytosol)

65. Enoyl-[acyl-carrier-protein] reductase (NADPH) (n-C8:0), EC 2.3.1.86
   H+ + NADPH + Trans-Oct-2-enoyl-[acyl-carrier protein] => NADP+ + Octanoyl-ACP (n-C8:0ACP)  (cytosol)
   Genes: CHCC6086_ID_6_203

66. Enoyl-[acyl-carrier-protein] reductase (NADPH) (n-C6:0), EC 2.3.1.86
   H+ + NADPH + Trans-Hex-2-enoyl-[acyl-carrier protein] => Hexanoyl-ACP (n-C6:0ACP) + NADP+  (cytosol)
   Genes: CHCC6086_ID_6_203

67. Enoyl-[acyl-carrier-protein] reductase (NADPH) (n-C4:0), EC 2.3.1.86
   But-2-enoyl-[acyl-carrier protein] + H+ + NADPH => Butyryl-ACP (n-C4:0ACP) + NADP+  (cytosol)
   Genes: CHCC6086_ID_6_203

68. D-alanine-D-alanine ligase (reversible), EC 6.3.2.4
   2 D-Alanine + ATP <=> ADP + D-Alanyl-D-alanine + H+ + Phosphate  (cytosol)
   Genes: CHCC6086_ID_15_67

69. UDP-N-acetylmuramoyl-L-alanyl-D-glutamyl-meso-2,6-diaminopimeloyl-D-alanyl-D-alanine synthetase, EC 6.3.2.10
   D-Alanyl-D-alanine + ATP + UDP-N-acetylmuramoyl-L-alanyl-D-gamma-glutamyl-meso-2,6-diaminopimelate => ADP + H+ + Phosphate + UDP-N-acetylmuramoyl-L-alanyl-D-glutamyl-meso-2,6-diaminopimeloyl-D-alanyl-D-alanine  (cytosol)
   Genes: CHCC6086_ID_15_68

70. Phospho-N-acetylmuramoyl-pentapeptide-transferase (meso-2,6-diaminopimelate), EC 2.7.8.13
   Undecaprenyl phosphate + UDP-N-acetylmuramoyl-L-alanyl-D-glutamyl-meso-2,6-diaminopimeloyl-D-alanyl-D-alanine => Undecaprenyl-diphospho-N-acetylmuramoyl-L-alanyl-D-glutamyl-meso-2,6-diaminopimeloyl-D-alanyl-D-alanine + UMP  (cytosol)
   Genes: CHCC6086_ID_12_31

71. UDP-N-acetylglucosamine-N-acetylmuramyl-(pentapeptide)pyrophosphoryl-undecaprenol N-acetylglucosamine transferase, EC 2.4.1.227
   UDP-N-acetyl-D-glucosamine + Undecaprenyl-diphospho-N-acetylmuramoyl-L-alanyl-D-glutamyl-meso-2,6-diaminopimeloyl-D-alanyl-D-alanine => H+ + Undecaprenyl-diphospho-N-acetylmuramoyl-(N-acetylglucosamine)-L-ala-D-glu-meso-2,6-diaminopimeloyl-D-ala-D-ala + UDP  (cytosol)
   Genes: CHCC6086_ID_19_137

72. Ethanolamine ammonia-lyase, EC 4.3.1.7
   Ethanolamine => Acetaldehyde + Ammonium  (cytosol)

73. Fatty-acid-CoA thioesterase (decanoate), EC 3.1.2.2
   Decanoyl-CoA (n-C10:0CoA) + H2O => CoA + Decanoate (n-C10:0) + H+  (cytosol)

74. Fatty-acid-CoA thioesterase (dodecanoate), EC 3.1.2.2
   Dodecanoyl-CoA (n-C12:0CoA) + H2O => CoA + Dodecanoate (n-C12:0) + H+  (cytosol)

75. Fatty-acid-CoA thioesterase (tetradecanoate), EC 3.1.2.2
   H2O + Tetradecanoyl-CoA (n-C14:0CoA) => CoA + H+ + Tetradecanoate (n-C14:0)  (cytosol)

76. Fatty-acid-CoA thioesterase (octadecanoate), EC 3.1.2.2
   H2O + Stearoyl-CoA (n-C18:0CoA) => CoA + H+ + Octadecanoate (n-C18:0)  (cytosol)

77. Fatty-acid-CoA ligase (tetradecenoate transport via vectoral Co-A coupling)
   ATP [cytosol] + CoA [cytosol] + H+ [periplasm] + Tetradecenoate (n-C14:1) [periplasm] => AMP [cytosol] + H+ [cytosol] + Diphosphate [cytosol] + Tetradecenoyl-CoA (n-C14:1CoA) [cytosol]

78. Fatty-acid-CoA ligase (hexadecenoate transport via vectoral Co-A coupling)
   ATP [cytosol] + CoA [cytosol] + H+ [periplasm] + Hexadecenoate (n-C16:1) [periplasm] => AMP [cytosol] + H+ [cytosol] + Hexadecenoyl-CoA (n-C16:1CoA) [cytosol] + Diphosphate [cytosol]

79. Fatty-acid-CoA thioesterase (hexadecenoate)
   H2O + Hexadecenoyl-CoA (n-C16:1CoA) => CoA + H+ + Hexadecenoate (n-C16:1)  (cytosol)

80. Fatty-acid-CoA ligase (hexanoate transport via vectoral Co-A coupling)
   ATP [cytosol] + CoA [cytosol] + H+ [periplasm] + Hexanoate (n-C6:0) [periplasm] => AMP [cytosol] + H+ [cytosol] + Hexanoyl-CoA (n-C6:0CoA) [cytosol] + Diphosphate [cytosol]

81. Glucosamine-1-phosphate N-acetyltransferase, EC 2.3.1.157
   Acetyl-CoA + D-Glucosamine 1-phosphate => N-Acetyl-D-glucosamine 1-phosphate + CoA + H+  (cytosol)
   Genes: CHCC6086_ID_25_10

82. UDP-N-acetylglucosamine diphosphorylase, EC 2.7.7.23
   N-Acetyl-D-glucosamine 1-phosphate + H+ + UTP => Diphosphate + UDP-N-acetyl-D-glucosamine  (cytosol)
   Genes: CHCC6086_ID_25_10

83. UDP-N-acetylglucosamine 1-carboxyvinyltransferase, EC 2.5.1.7
   Phosphoenolpyruvate + UDP-N-acetyl-D-glucosamine => Phosphate + UDP-N-acetyl-3-O-(1-carboxyvinyl)-D-glucosamine  (cytosol)
   Genes: CHCC6086_ID_15_37 or CHCC6086_ID_32_24

84. UDP-N-acetylenolpyruvoylglucosamine reductase, EC 1.3.1.98
   H+ + NADPH + UDP-N-acetyl-3-O-(1-carboxyvinyl)-D-glucosamine => NADP+ + UDP-N-acetylmuramate  (cytosol)
   Genes: CHCC6086_ID_11_111

85. UDP-N-acetylmuramoyl-L-alanine synthetase, EC 6.3.2.8
   L-Alanine + ATP + UDP-N-acetylmuramate => ADP + H+ + Phosphate + UDP-N-acetylmuramoyl-L-alanine  (cytosol)
   Genes: CHCC6086_ID_1_118

86. UDP-N-acetylmuramoyl-L-alanyl-D-glutamate synthetase, EC 6.3.2.9
   ATP + D-Glutamate + UDP-N-acetylmuramoyl-L-alanine => ADP + H+ + Phosphate + UDP-N-acetylmuramoyl-L-alanyl-D-glutamate  (cytosol)
   Genes: CHCC6086_ID_19_136

87. UDP-N-acetylmuramoyl-L-alanyl-D-glutamyl-meso-2,6-diaminopimelate synthetase, EC 6.3.2.13
   Meso-2,6-Diaminoheptanedioate + ATP + UDP-N-acetylmuramoyl-L-alanyl-D-glutamate => ADP + H+ + Phosphate + UDP-N-acetylmuramoyl-L-alanyl-D-gamma-glutamyl-meso-2,6-diaminopimelate  (cytosol)
   Genes: CHCC6086_ID_11_55 or CHCC6086_ID_8_83

88. UTP-glucose-1-phosphate uridylyltransferase (irreversible), EC 2.7.7.9
   D-Glucose 1-phosphate + H+ + UTP => Diphosphate + UDPglucose  (cytosol)
   Genes: CHCC6086_ID_11_357

89. Glutamine-fructose-6-phosphate transaminase, EC 2.6.1.16
   D-Fructose 6-phosphate + L-Glutamine => D-Glucosamine 6-phosphate + L-Glutamate  (cytosol)
   Genes: CHCC6086_ID_3_15

90. Phosphoglucosamine mutase, EC 5.4.2.10
   D-Glucosamine 1-phosphate <=> D-Glucosamine 6-phosphate  (cytosol)
   Genes: CHCC6086_ID_15_148

91. Glutamate racemase, EC 5.1.1.3
   D-Glutamate <=> L-Glutamate  (cytosol)
   Genes: CHCC6086_ID_11_278 or CHCC6086_ID_5_47

92. Murein D,D-carboxypeptidase (murein5p3p) (periplasm), EC 3.4.16.4
   H2O + Two linked disacharide pentapeptide and tripeptide murein units (uncrosslinked, middle of chain) => D-Alanine + Two linked disacharide tetrapeptide and tripeptide murein units (uncrosslinked, middle of chain)  (extracellular space)
   Genes: CHCC6086_ID_20_22

93. Myo-inositol 1-phosphatase, EC 3.1.3.25
   H2O + 1D-myo-Inositol 1-phosphate => Myo-Inositol + Phosphate  (cytosol)
   Genes: CHCC6086_ID_32_23

94. Murein polymerizing transglycosylase
   2 Undecaprenyl-diphospho-N-acetylmuramoyl-(N-acetylglucosamine)-L-ala-D-glu-meso-2,6-diaminopimeloyl-D-ala-D-ala => 2 H+ + Two linked disacharide pentapeptide murein units (uncrosslinked, middle of chain) + 2 Undecaprenyl diphosphate  (extracellular space)
   Genes: CHCC6086_ID_1_212

95. Murein crosslinking transpeptidase 1A:(A2pm->D-ala) (periplasm)
   Two linked disacharide pentapeptide murein units (uncrosslinked, middle of chain) => D-Alanine + Two disacharide linked murein units, pentapeptide crosslinked tetrapeptide (A2pm->D-ala) (middle of chain)  (extracellular space)
   Genes: CHCC6086_ID_1_212

96. Murein D,D-carboxypeptidase (murein5px4p) (periplasm), EC 3.4.16.4
   H2O + Two disacharide linked murein units, pentapeptide crosslinked tetrapeptide (A2pm->D-ala) (middle of chain) => D-Alanine + Two disacharide linked murein units, tetrapeptide corsslinked tetrapeptide (A2pm->D-ala) (middle of chain)  (extracellular space)
   Genes: CHCC6086_ID_20_22

97. Murein crosslinking transpeptidase 1B:(A2pm->A2pm) (periplasm)
   Two linked disacharide pentapeptide murein units (uncrosslinked, middle of chain) => D-Alanyl-D-alanine + Two disacharide linked murein units, pentapeptide corsslinked tripeptide (A2pm->A2pm) (middle of chain)  (extracellular space)
   Genes: CHCC6086_ID_1_212

98. Murein D,D-carboxypeptidase (murein5p5p) (periplasm), EC 3.4.16.4
   H2O + Two linked disacharide pentapeptide murein units (uncrosslinked, middle of chain) => D-Alanine + Two linked disacharide pentapeptide and tetrapeptide murein units (uncrosslinked, middle of chain)  (extracellular space)
   Genes: CHCC6086_ID_20_22

99. Murein D,D-carboxypeptidase (murein5p4p) (periplasm), EC 3.4.16.4
   H2O + Two linked disacharide pentapeptide and tetrapeptide murein units (uncrosslinked, middle of chain) => D-Alanine + Two linked disacharide tetrapeptide murein units (uncrosslinked, middle of chain)  (extracellular space)
   Genes: CHCC6086_ID_20_22

100. Murein polymerizing transglycosylase 2 (three linked units)
   Two linked disacharide pentapeptide murein units (uncrosslinked, middle of chain) + Undecaprenyl-diphospho-N-acetylmuramoyl-(N-acetylglucosamine)-L-ala-D-glu-meso-2,6-diaminopimeloyl-D-ala-D-ala => H+ + Three linked disacharide pentapeptide murein units (uncrosslinked, middle of chain) + Undecaprenyl diphosphate  (extracellular space)
   Genes: CHCC6086_ID_1_212

101. Murein crosslinking transpeptidase 1A:(A2pm->D-ala) (periplasm)
   Three linked disacharide pentapeptide murein units (uncrosslinked, middle of chain) => 2 D-Alanine + Three disacharide linked murein units (pentapeptide crosslinked tetrapeptide (A2pm->D-ala) tetrapeptide corsslinked tetrapeptide (A2pm->D-ala)) (middle of chain)  (extracellular space)
   Genes: CHCC6086_ID_1_212

102. Murein D,D-carboxypeptidase (murein5px4px4p) (periplasm), EC 3.4.16.4
   H2O + Three disacharide linked murein units (pentapeptide crosslinked tetrapeptide (A2pm->D-ala) tetrapeptide corsslinked tetrapeptide (A2pm->D-ala)) (middle of chain) => D-Alanine + Three disacharide linked murein units (tetrapeptide crosslinked tetrapeptide (A2pm->D-ala) & tetrapeptide corsslinked tetrapeptide (A2pm->D-ala)) (middle of chain)  (extracellular space)
   Genes: CHCC6086_ID_20_22

103. Undecaprenyl-diphosphatase (periplasm)
   H2O + Undecaprenyl diphosphate => H+ + Phosphate + Undecaprenyl phosphate  (extracellular space)
   Genes: CHCC6086_ID_4_27

104. DTDP-4-dehydrorhamnose reductase, EC 1.1.1.133
   DTDP-4-dehydro-6-deoxy-L-mannose + H+ + NADPH => DTDP-L-rhamnose + NADP+  (cytosol)
   Genes: CHCC6086_ID_2_139

105. Undecaprenyl-diphosphatase
   H2O + Undecaprenyl diphosphate => H+ + Phosphate + Undecaprenyl phosphate  (cytosol)
   Genes: CHCC6086_ID_4_27

Genes: CHCC6086_ID_25_82, CHCC6086_ID_6_204, CHCC6086_ID_23_57, CHCC6086_ID_23_77, CHCC6086_ID_2_192, CHCC6086_ID_8_63, CHCC6086_ID_23_76, CHCC6086_ID_25_84, CHCC6086_ID_15_67, CHCC6086_ID_6_203, CHCC6086_ID_8_64, CHCC6086_ID_25_10, CHCC6086_ID_11_357, CHCC6086_ID_3_15, CHCC6086_ID_11_278, CHCC6086_ID_5_47, CHCC6086_ID_1_212, CHCC6086_ID_20_22, CHCC6086_ID_32_23, CHCC6086_ID_12_31, CHCC6086_ID_15_148, CHCC6086_ID_2_139, CHCC6086_ID_11_55, CHCC6086_ID_8_83, CHCC6086_ID_15_37, CHCC6086_ID_32_24, CHCC6086_ID_19_137, CHCC6086_ID_19_136, CHCC6086_ID_1_118, CHCC6086_ID_11_111, CHCC6086_ID_4_27, CHCC6086_ID_15_68

Subsystem: Cell Envelope Biosynthesis